Reactions with no subsystem in Saccharomyces cerevisiae S288C (part 6 of 11)
Subsystem of OptFlux repository model yeast_7.6, a genome-scale metabolic model of Saccharomyces cerevisiae S288C. It holds 1754 reactions and 333 genes.

- monolysocardiolipin (1-16:1, 2-16:1, 4-16:1) + phosphatidylcholine (1-16:1, 2-18:1) <=> cardiolipin (1-16:1, 2-16:1, 3-18:1, 4-16:1) + 1-acylglycerophosphocholine (16:1) in the mitochondrial membrane. MLCL (1-16:1, 2-16:1, 4-16:1):PC (1-16:1, 2-18:1) acyltransferase, mitochondrial membrane, encoded by TAZ1 [YPR140W]. PMID 22345606.
- monolysocardiolipin (1-16:1, 2-16:1, 4-16:1) + phosphatidylcholine (1-18:0, 2-18:1) <=> cardiolipin (1-16:1, 2-16:1, 3-18:1, 4-16:1) + 1-acylglycerophosphocholine (18:0) in the mitochondrial membrane. MLCL (1-16:1, 2-16:1, 4-16:1):PC (1-18:0, 2-18:1) acyltransferase, mitochondrial membrane, encoded by TAZ1 [YPR140W]. PMID 22345606.
- monolysocardiolipin (1-16:1, 2-16:1, 4-16:1) + phosphatidylcholine (1-18:1, 2-18:1) <=> cardiolipin (1-16:1, 2-16:1, 3-18:1, 4-16:1) + 1-acylglycerophosphocholine (18:1) in the mitochondrial membrane. MLCL (1-16:1, 2-16:1, 4-16:1):PC (1-18:1, 2-18:1) acyltransferase, mitochondrial membrane, encoded by TAZ1 [YPR140W]. PMID 22345606.
- monolysocardiolipin (2-16:1, 3-18:0, 4-16:1) + phosphatidylcholine (1-18:1, 2-16:1) <=> cardiolipin (1-16:1, 2-16:1, 3-18:0, 4-16:1) + 1-acylglycerophosphocholine (18:1) in the mitochondrial membrane. MLCL (2-16:1, 3-18:0, 4-16:1):PC (1-18:1, 2-16:1) acyltransferase, mitochondrial membrane, encoded by TAZ1 [YPR140W]. PMID 22345606.
- monolysocardiolipin (2-16:1, 3-18:0, 4-16:1) + phosphatidylcholine (1-16:0, 2-16:1) <=> cardiolipin (1-16:1, 2-16:1, 3-18:0, 4-16:1) + 1-acylglycerophosphocholine (16:0) in the mitochondrial membrane. MLCL (2-16:1, 3-18:0, 4-16:1):PC (1-16:0, 2-16:1) acyltransferase, mitochondrial membrane, encoded by TAZ1 [YPR140W]. PMID 22345606.
- monolysocardiolipin (2-16:1, 3-18:0, 4-16:1) + phosphatidylcholine (1-18:0, 2-16:1) <=> cardiolipin (1-16:1, 2-16:1, 3-18:0, 4-16:1) + 1-acylglycerophosphocholine (18:0) in the mitochondrial membrane. MLCL (2-16:1, 3-18:0, 4-16:1):PC (1-18:0, 2-16:1) acyltransferase, mitochondrial membrane, encoded by TAZ1 [YPR140W]. PMID 22345606.
- monolysocardiolipin (2-16:1, 3-18:0, 4-16:1) + phosphatidylcholine (1-18:0, 2-18:1) <=> cardiolipin (1-18:1, 2-16:1, 3-18:0, 4-16:1) + 1-acylglycerophosphocholine (18:0) in the mitochondrial membrane. MLCL (2-16:1, 3-18:0, 4-16:1):PC (1-18:0, 2-18:1) acyltransferase, mitochondrial membrane, encoded by TAZ1 [YPR140W]. PMID 22345606.
- cardiolipin (1-18:1, 2-16:1, 3-18:0, 4-16:1) + H2O => monolysocardiolipin (1-18:1, 2-16:1, 4-16:1) + stearate + H+ in the mitochondrial membrane. CL (1-18:1, 2-16:1, 3-18:0, 4-16:1) phospholipase (3-position), mitochondrial membrane, encoded by CLD1 [YGR110W]. PMID 22345606.
- monolysocardiolipin (1-18:1, 2-16:1, 4-16:1) + phosphatidylcholine (1-16:0, 2-18:1) <=> cardiolipin (1-18:1, 2-16:1, 3-18:1, 4-16:1) + 1-acylglycerophosphocholine (16:0) in the mitochondrial membrane. MLCL (1-18:1, 2-16:1, 4-16:1):PC (1-16:0, 2-18:1) acyltransferase, mitochondrial membrane, encoded by TAZ1 [YPR140W]. PMID 22345606.
- monolysocardiolipin (2-16:1, 3-18:1, 4-16:1) + phosphatidylcholine (1-16:0, 2-18:1) <=> cardiolipin (1-18:1, 2-16:1, 3-18:1, 4-16:1) + 1-acylglycerophosphocholine (16:0) in the mitochondrial membrane. MLCL (2-16:1, 3-18:1, 4-16:1):PC (1-16:0, 2-18:1) acyltransferase, mitochondrial membrane, encoded by TAZ1 [YPR140W]. PMID 22345606.
- monolysocardiolipin (2-16:1, 3-18:1, 4-16:1) + phosphatidylcholine (1-16:1, 2-18:1) <=> cardiolipin (1-18:1, 2-16:1, 3-18:1, 4-16:1) + 1-acylglycerophosphocholine (16:1) in the mitochondrial membrane. MLCL (2-16:1, 3-18:1, 4-16:1):PC (1-16:1, 2-18:1) acyltransferase, mitochondrial membrane, encoded by TAZ1 [YPR140W]. PMID 22345606.
- monolysocardiolipin (2-16:1, 3-18:1, 4-16:1) + phosphatidylcholine (1-18:0, 2-18:1) <=> cardiolipin (1-18:1, 2-16:1, 3-18:1, 4-16:1) + 1-acylglycerophosphocholine (18:0) in the mitochondrial membrane. MLCL (2-16:1, 3-18:1, 4-16:1):PC (1-18:0, 2-18:1) acyltransferase, mitochondrial membrane, encoded by TAZ1 [YPR140W]. PMID 22345606.
- monolysocardiolipin (2-16:1, 3-18:1, 4-16:1) + phosphatidylcholine (1-18:1, 2-18:1) <=> cardiolipin (1-18:1, 2-16:1, 3-18:1, 4-16:1) + 1-acylglycerophosphocholine (18:1) in the mitochondrial membrane. MLCL (2-16:1, 3-18:1, 4-16:1):PC (1-18:1, 2-18:1) acyltransferase, mitochondrial membrane, encoded by TAZ1 [YPR140W]. PMID 22345606.
- monolysocardiolipin (1-18:1, 2-16:1, 4-16:1) + phosphatidylcholine (1-16:1, 2-18:1) <=> cardiolipin (1-18:1, 2-16:1, 3-18:1, 4-16:1) + 1-acylglycerophosphocholine (16:1) in the mitochondrial membrane. MLCL (1-18:1, 2-16:1, 4-16:1):PC (1-16:1, 2-18:1) acyltransferase, mitochondrial membrane, encoded by TAZ1 [YPR140W]. PMID 22345606.
- monolysocardiolipin (1-18:1, 2-16:1, 4-16:1) + phosphatidylcholine (1-18:0, 2-18:1) <=> cardiolipin (1-18:1, 2-16:1, 3-18:1, 4-16:1) + 1-acylglycerophosphocholine (18:0) in the mitochondrial membrane. MLCL (1-18:1, 2-16:1, 4-16:1):PC (1-18:0, 2-18:1) acyltransferase, mitochondrial membrane, encoded by TAZ1 [YPR140W]. PMID 22345606.
- monolysocardiolipin (1-18:1, 2-16:1, 4-16:1) + phosphatidylcholine (1-18:1, 2-18:1) <=> cardiolipin (1-18:1, 2-16:1, 3-18:1, 4-16:1) + 1-acylglycerophosphocholine (18:1) in the mitochondrial membrane. MLCL (1-18:1, 2-16:1, 4-16:1):PC (1-18:1, 2-18:1) acyltransferase, mitochondrial membrane, encoded by TAZ1 [YPR140W]. PMID 22345606.
- monolysocardiolipin (2-16:1, 3-18:0, 4-16:1) + phosphatidylcholine (1-18:1, 2-18:1) <=> cardiolipin (1-18:1, 2-16:1, 3-18:0, 4-16:1) + 1-acylglycerophosphocholine (18:1) in the mitochondrial membrane. MLCL (2-16:1, 3-18:0, 4-16:1):PC (1-18:1, 2-18:1) acyltransferase, mitochondrial membrane, encoded by TAZ1 [YPR140W]. PMID 22345606.
- monolysocardiolipin (2-16:1, 3-18:0, 4-16:1) + phosphatidylcholine (1-16:0, 2-18:1) <=> cardiolipin (1-18:1, 2-16:1, 3-18:0, 4-16:1) + 1-acylglycerophosphocholine (16:0) in the mitochondrial membrane. MLCL (2-16:1, 3-18:0, 4-16:1):PC (1-16:0, 2-18:1) acyltransferase, mitochondrial membrane, encoded by TAZ1 [YPR140W]. PMID 22345606.
- monolysocardiolipin (2-16:1, 3-18:0, 4-16:1) + phosphatidylcholine (1-16:1, 2-18:1) <=> cardiolipin (1-18:1, 2-16:1, 3-18:0, 4-16:1) + 1-acylglycerophosphocholine (16:1) in the mitochondrial membrane. MLCL (2-16:1, 3-18:0, 4-16:1):PC (1-16:1, 2-18:1) acyltransferase, mitochondrial membrane, encoded by TAZ1 [YPR140W]. PMID 22345606.
- monolysocardiolipin (2-16:1, 3-16:0, 4-18:1) + phosphatidylcholine (1-16:1, 2-16:1) <=> cardiolipin (1-16:1, 2-16:1, 3-16:0, 4-18:1) + 1-acylglycerophosphocholine (16:1) in the mitochondrial membrane. MLCL (2-16:1, 3-16:0, 4-18:1):PC (1-16:1, 2-16:1) acyltransferase, mitochondrial membrane, encoded by TAZ1 [YPR140W]. PMID 22345606.
- cardiolipin (1-16:1, 2-16:1, 3-16:0, 4-18:1) + H2O => monolysocardiolipin (1-16:1, 2-16:1, 4-18:1) + palmitate + H+ in the mitochondrial membrane. CL (1-16:1, 2-16:1, 3-16:0, 4-18:1) phospholipase (3-position), mitochondrial membrane, encoded by CLD1 [YGR110W]. PMID 22345606.
- monolysocardiolipin (1-16:1, 2-16:1, 4-18:1) + phosphatidylcholine (1-16:0, 2-16:1) <=> cardiolipin (1-16:1, 2-16:1, 3-16:1, 4-18:1) + 1-acylglycerophosphocholine (16:0) in the mitochondrial membrane. MLCL (1-16:1, 2-16:1, 4-18:1):PC (1-16:0, 2-16:1) acyltransferase, mitochondrial membrane, encoded by TAZ1 [YPR140W]. PMID 22345606.
- monolysocardiolipin (2-16:1, 3-16:1, 4-18:1) + phosphatidylcholine (1-16:0, 2-16:1) <=> cardiolipin (1-16:1, 2-16:1, 3-16:1, 4-18:1) + 1-acylglycerophosphocholine (16:0) in the mitochondrial membrane. MLCL (2-16:1, 3-16:1, 4-18:1):PC (1-16:0, 2-16:1) acyltransferase, mitochondrial membrane, encoded by TAZ1 [YPR140W]. PMID 22345606.
- monolysocardiolipin (2-16:1, 3-16:1, 4-18:1) + phosphatidylcholine (1-16:1, 2-16:1) <=> cardiolipin (1-16:1, 2-16:1, 3-16:1, 4-18:1) + 1-acylglycerophosphocholine (16:1) in the mitochondrial membrane. MLCL (2-16:1, 3-16:1, 4-18:1):PC (1-16:1, 2-16:1) acyltransferase, mitochondrial membrane, encoded by TAZ1 [YPR140W]. PMID 22345606.
- monolysocardiolipin (2-16:1, 3-16:1, 4-18:1) + phosphatidylcholine (1-18:0, 2-16:1) <=> cardiolipin (1-16:1, 2-16:1, 3-16:1, 4-18:1) + 1-acylglycerophosphocholine (18:0) in the mitochondrial membrane. MLCL (2-16:1, 3-16:1, 4-18:1):PC (1-18:0, 2-16:1) acyltransferase, mitochondrial membrane, encoded by TAZ1 [YPR140W]. PMID 22345606.
- monolysocardiolipin (2-16:1, 3-16:1, 4-18:1) + phosphatidylcholine (1-18:1, 2-16:1) <=> cardiolipin (1-16:1, 2-16:1, 3-16:1, 4-18:1) + 1-acylglycerophosphocholine (18:1) in the mitochondrial membrane. MLCL (2-16:1, 3-16:1, 4-18:1):PC (1-18:1, 2-16:1) acyltransferase, mitochondrial membrane, encoded by TAZ1 [YPR140W]. PMID 22345606.
- monolysocardiolipin (1-16:1, 2-16:1, 4-18:1) + phosphatidylcholine (1-16:1, 2-16:1) <=> cardiolipin (1-16:1, 2-16:1, 3-16:1, 4-18:1) + 1-acylglycerophosphocholine (16:1) in the mitochondrial membrane. MLCL (1-16:1, 2-16:1, 4-18:1):PC (1-16:1, 2-16:1) acyltransferase, mitochondrial membrane, encoded by TAZ1 [YPR140W]. PMID 22345606.
- monolysocardiolipin (1-16:1, 2-16:1, 4-18:1) + phosphatidylcholine (1-18:0, 2-16:1) <=> cardiolipin (1-16:1, 2-16:1, 3-16:1, 4-18:1) + 1-acylglycerophosphocholine (18:0) in the mitochondrial membrane. MLCL (1-16:1, 2-16:1, 4-18:1):PC (1-18:0, 2-16:1) acyltransferase, mitochondrial membrane, encoded by TAZ1 [YPR140W]. PMID 22345606.
- monolysocardiolipin (1-16:1, 2-16:1, 4-18:1) + phosphatidylcholine (1-18:1, 2-16:1) <=> cardiolipin (1-16:1, 2-16:1, 3-16:1, 4-18:1) + 1-acylglycerophosphocholine (18:1) in the mitochondrial membrane. MLCL (1-16:1, 2-16:1, 4-18:1):PC (1-18:1, 2-16:1) acyltransferase, mitochondrial membrane, encoded by TAZ1 [YPR140W]. PMID 22345606.
- monolysocardiolipin (2-16:1, 3-16:0, 4-18:1) + phosphatidylcholine (1-18:1, 2-16:1) <=> cardiolipin (1-16:1, 2-16:1, 3-16:0, 4-18:1) + 1-acylglycerophosphocholine (18:1) in the mitochondrial membrane. MLCL (2-16:1, 3-16:0, 4-18:1):PC (1-18:1, 2-16:1) acyltransferase, mitochondrial membrane, encoded by TAZ1 [YPR140W]. PMID 22345606.
- monolysocardiolipin (2-16:1, 3-16:0, 4-18:1) + phosphatidylcholine (1-16:0, 2-16:1) <=> cardiolipin (1-16:1, 2-16:1, 3-16:0, 4-18:1) + 1-acylglycerophosphocholine (16:0) in the mitochondrial membrane. MLCL (2-16:1, 3-16:0, 4-18:1):PC (1-16:0, 2-16:1) acyltransferase, mitochondrial membrane, encoded by TAZ1 [YPR140W]. PMID 22345606.
- monolysocardiolipin (2-16:1, 3-16:0, 4-18:1) + phosphatidylcholine (1-18:0, 2-16:1) <=> cardiolipin (1-16:1, 2-16:1, 3-16:0, 4-18:1) + 1-acylglycerophosphocholine (18:0) in the mitochondrial membrane. MLCL (2-16:1, 3-16:0, 4-18:1):PC (1-18:0, 2-16:1) acyltransferase, mitochondrial membrane, encoded by TAZ1 [YPR140W]. PMID 22345606.
- monolysocardiolipin (2-16:1, 3-16:0, 4-18:1) + phosphatidylcholine (1-18:0, 2-18:1) <=> cardiolipin (1-18:1, 2-16:1, 3-16:0, 4-18:1) + 1-acylglycerophosphocholine (18:0) in the mitochondrial membrane. MLCL (2-16:1, 3-16:0, 4-18:1):PC (1-18:0, 2-18:1) acyltransferase, mitochondrial membrane, encoded by TAZ1 [YPR140W]. PMID 22345606.
- cardiolipin (1-18:1, 2-16:1, 3-16:0, 4-18:1) + H2O => monolysocardiolipin (1-18:1, 2-16:1, 4-18:1) + palmitate + H+ in the mitochondrial membrane. CL (1-18:1, 2-16:1, 3-16:0, 4-18:1) phospholipase (3-position), mitochondrial membrane, encoded by CLD1 [YGR110W]. PMID 22345606.
- monolysocardiolipin (1-18:1, 2-16:1, 4-18:1) + phosphatidylcholine (1-16:0, 2-16:1) <=> cardiolipin (1-18:1, 2-16:1, 3-16:1, 4-18:1) + 1-acylglycerophosphocholine (16:0) in the mitochondrial membrane. MLCL (1-18:1, 2-16:1, 4-18:1):PC (1-16:0, 2-16:1) acyltransferase, mitochondrial membrane, encoded by TAZ1 [YPR140W]. PMID 22345606.
- monolysocardiolipin (2-16:1, 3-16:1, 4-18:1) + phosphatidylcholine (1-16:0, 2-18:1) <=> cardiolipin (1-18:1, 2-16:1, 3-16:1, 4-18:1) + 1-acylglycerophosphocholine (16:0) in the mitochondrial membrane. MLCL (2-16:1, 3-16:1, 4-18:1):PC (1-16:0, 2-18:1) acyltransferase, mitochondrial membrane, encoded by TAZ1 [YPR140W]. PMID 22345606.
- monolysocardiolipin (2-16:1, 3-16:1, 4-18:1) + phosphatidylcholine (1-16:1, 2-18:1) <=> cardiolipin (1-18:1, 2-16:1, 3-16:1, 4-18:1) + 1-acylglycerophosphocholine (16:1) in the mitochondrial membrane. MLCL (2-16:1, 3-16:1, 4-18:1):PC (1-16:1, 2-18:1) acyltransferase, mitochondrial membrane, encoded by TAZ1 [YPR140W]. PMID 22345606.
- monolysocardiolipin (2-16:1, 3-16:1, 4-18:1) + phosphatidylcholine (1-18:0, 2-18:1) <=> cardiolipin (1-18:1, 2-16:1, 3-16:1, 4-18:1) + 1-acylglycerophosphocholine (18:0) in the mitochondrial membrane. MLCL (2-16:1, 3-16:1, 4-18:1):PC (1-18:0, 2-18:1) acyltransferase, mitochondrial membrane, encoded by TAZ1 [YPR140W]. PMID 22345606.
- monolysocardiolipin (2-16:1, 3-16:1, 4-18:1) + phosphatidylcholine (1-18:1, 2-18:1) <=> cardiolipin (1-18:1, 2-16:1, 3-16:1, 4-18:1) + 1-acylglycerophosphocholine (18:1) in the mitochondrial membrane. MLCL (2-16:1, 3-16:1, 4-18:1):PC (1-18:1, 2-18:1) acyltransferase, mitochondrial membrane, encoded by TAZ1 [YPR140W]. PMID 22345606.
- monolysocardiolipin (1-18:1, 2-16:1, 4-18:1) + phosphatidylcholine (1-16:1, 2-16:1) <=> cardiolipin (1-18:1, 2-16:1, 3-16:1, 4-18:1) + 1-acylglycerophosphocholine (16:1) in the mitochondrial membrane. MLCL (1-18:1, 2-16:1, 4-18:1):PC (1-16:1, 2-16:1) acyltransferase, mitochondrial membrane, encoded by TAZ1 [YPR140W]. PMID 22345606.
- monolysocardiolipin (1-18:1, 2-16:1, 4-18:1) + phosphatidylcholine (1-18:0, 2-16:1) <=> cardiolipin (1-18:1, 2-16:1, 3-16:1, 4-18:1) + 1-acylglycerophosphocholine (18:0) in the mitochondrial membrane. MLCL (1-18:1, 2-16:1, 4-18:1):PC (1-18:0, 2-16:1) acyltransferase, mitochondrial membrane, encoded by TAZ1 [YPR140W]. PMID 22345606.
- monolysocardiolipin (1-18:1, 2-16:1, 4-18:1) + phosphatidylcholine (1-18:1, 2-16:1) <=> cardiolipin (1-18:1, 2-16:1, 3-16:1, 4-18:1) + 1-acylglycerophosphocholine (18:1) in the mitochondrial membrane. MLCL (1-18:1, 2-16:1, 4-18:1):PC (1-18:1, 2-16:1) acyltransferase, mitochondrial membrane, encoded by TAZ1 [YPR140W]. PMID 22345606.
- monolysocardiolipin (2-16:1, 3-16:0, 4-18:1) + phosphatidylcholine (1-18:1, 2-18:1) <=> cardiolipin (1-18:1, 2-16:1, 3-16:0, 4-18:1) + 1-acylglycerophosphocholine (18:1) in the mitochondrial membrane. MLCL (2-16:1, 3-16:0, 4-18:1):PC (1-18:1, 2-18:1) acyltransferase, mitochondrial membrane, encoded by TAZ1 [YPR140W]. PMID 22345606.
- monolysocardiolipin (2-16:1, 3-16:0, 4-18:1) + phosphatidylcholine (1-16:0, 2-18:1) <=> cardiolipin (1-18:1, 2-16:1, 3-16:0, 4-18:1) + 1-acylglycerophosphocholine (16:0) in the mitochondrial membrane. MLCL (2-16:1, 3-16:0, 4-18:1):PC (1-16:0, 2-18:1) acyltransferase, mitochondrial membrane, encoded by TAZ1 [YPR140W]. PMID 22345606.
- monolysocardiolipin (2-16:1, 3-16:0, 4-18:1) + phosphatidylcholine (1-16:1, 2-18:1) <=> cardiolipin (1-18:1, 2-16:1, 3-16:0, 4-18:1) + 1-acylglycerophosphocholine (16:1) in the mitochondrial membrane. MLCL (2-16:1, 3-16:0, 4-18:1):PC (1-16:1, 2-18:1) acyltransferase, mitochondrial membrane, encoded by TAZ1 [YPR140W]. PMID 22345606.
- monolysocardiolipin (2-18:1, 3-16:0, 4-16:1) + phosphatidylcholine (1-16:1, 2-16:1) <=> cardiolipin (1-16:1, 2-18:1, 3-16:0, 4-16:1) + 1-acylglycerophosphocholine (16:1) in the mitochondrial membrane. MLCL (2-18:1, 3-16:0, 4-16:1):PC (1-16:1, 2-16:1) acyltransferase, mitochondrial membrane, encoded by TAZ1 [YPR140W]. PMID 22345606.
- cardiolipin (1-16:1, 2-18:1, 3-16:0, 4-16:1) + H2O => monolysocardiolipin (1-16:1, 2-18:1, 4-16:1) + palmitate + H+ in the mitochondrial membrane. CL (1-16:1, 2-18:1, 3-16:0, 4-16:1) phospholipase (3-position), mitochondrial membrane, encoded by CLD1 [YGR110W]. PMID 22345606.
- monolysocardiolipin (1-16:1, 2-18:1, 4-16:1) + phosphatidylcholine (1-16:0, 2-16:1) <=> cardiolipin (1-16:1, 2-18:1, 3-16:1, 4-16:1) + 1-acylglycerophosphocholine (16:0) in the mitochondrial membrane. MLCL (1-16:1, 2-18:1, 4-16:1):PC (1-16:0, 2-16:1) acyltransferase, mitochondrial membrane, encoded by TAZ1 [YPR140W]. PMID 22345606.
- monolysocardiolipin (2-18:1, 3-16:1, 4-16:1) + phosphatidylcholine (1-16:0, 2-16:1) <=> cardiolipin (1-16:1, 2-18:1, 3-16:1, 4-16:1) + 1-acylglycerophosphocholine (16:0) in the mitochondrial membrane. MLCL (2-18:1, 3-16:1, 4-16:1):PC (1-16:0, 2-16:1) acyltransferase, mitochondrial membrane, encoded by TAZ1 [YPR140W]. PMID 22345606.
- monolysocardiolipin (2-18:1, 3-16:1, 4-16:1) + phosphatidylcholine (1-16:1, 2-16:1) <=> cardiolipin (1-16:1, 2-18:1, 3-16:1, 4-16:1) + 1-acylglycerophosphocholine (16:1) in the mitochondrial membrane. MLCL (2-18:1, 3-16:1, 4-16:1):PC (1-16:1, 2-16:1) acyltransferase, mitochondrial membrane, encoded by TAZ1 [YPR140W]. PMID 22345606.
- monolysocardiolipin (2-18:1, 3-16:1, 4-16:1) + phosphatidylcholine (1-18:0, 2-16:1) <=> cardiolipin (1-16:1, 2-18:1, 3-16:1, 4-16:1) + 1-acylglycerophosphocholine (18:0) in the mitochondrial membrane. MLCL (2-18:1, 3-16:1, 4-16:1):PC (1-18:0, 2-16:1) acyltransferase, mitochondrial membrane, encoded by TAZ1 [YPR140W]. PMID 22345606.
- monolysocardiolipin (2-18:1, 3-16:1, 4-16:1) + phosphatidylcholine (1-18:1, 2-16:1) <=> cardiolipin (1-16:1, 2-18:1, 3-16:1, 4-16:1) + 1-acylglycerophosphocholine (18:1) in the mitochondrial membrane. MLCL (2-18:1, 3-16:1, 4-16:1):PC (1-18:1, 2-16:1) acyltransferase, mitochondrial membrane, encoded by TAZ1 [YPR140W]. PMID 22345606.
- monolysocardiolipin (1-16:1, 2-18:1, 4-16:1) + phosphatidylcholine (1-16:1, 2-16:1) <=> cardiolipin (1-16:1, 2-18:1, 3-16:1, 4-16:1) + 1-acylglycerophosphocholine (16:1) in the mitochondrial membrane. MLCL (1-16:1, 2-18:1, 4-16:1):PC (1-16:1, 2-16:1) acyltransferase, mitochondrial membrane, encoded by TAZ1 [YPR140W]. PMID 22345606.
- monolysocardiolipin (1-16:1, 2-18:1, 4-16:1) + phosphatidylcholine (1-18:0, 2-16:1) <=> cardiolipin (1-16:1, 2-18:1, 3-16:1, 4-16:1) + 1-acylglycerophosphocholine (18:0) in the mitochondrial membrane. MLCL (1-16:1, 2-18:1, 4-16:1):PC (1-18:0, 2-16:1) acyltransferase, mitochondrial membrane, encoded by TAZ1 [YPR140W]. PMID 22345606.
- monolysocardiolipin (1-16:1, 2-18:1, 4-16:1) + phosphatidylcholine (1-18:1, 2-16:1) <=> cardiolipin (1-16:1, 2-18:1, 3-16:1, 4-16:1) + 1-acylglycerophosphocholine (18:1) in the mitochondrial membrane. MLCL (1-16:1, 2-18:1, 4-16:1):PC (1-18:1, 2-16:1) acyltransferase, mitochondrial membrane, encoded by TAZ1 [YPR140W]. PMID 22345606.
- monolysocardiolipin (2-18:1, 3-16:0, 4-16:1) + phosphatidylcholine (1-18:1, 2-16:1) <=> cardiolipin (1-16:1, 2-18:1, 3-16:0, 4-16:1) + 1-acylglycerophosphocholine (18:1) in the mitochondrial membrane. MLCL (2-18:1, 3-16:0, 4-16:1):PC (1-18:1, 2-16:1) acyltransferase, mitochondrial membrane, encoded by TAZ1 [YPR140W]. PMID 22345606.
- monolysocardiolipin (2-18:1, 3-16:0, 4-16:1) + phosphatidylcholine (1-16:0, 2-16:1) <=> cardiolipin (1-16:1, 2-18:1, 3-16:0, 4-16:1) + 1-acylglycerophosphocholine (16:0) in the mitochondrial membrane. MLCL (2-18:1, 3-16:0, 4-16:1):PC (1-16:0, 2-16:1) acyltransferase, mitochondrial membrane, encoded by TAZ1 [YPR140W]. PMID 22345606.
- monolysocardiolipin (2-18:1, 3-16:0, 4-16:1) + phosphatidylcholine (1-18:0, 2-16:1) <=> cardiolipin (1-16:1, 2-18:1, 3-16:0, 4-16:1) + 1-acylglycerophosphocholine (18:0) in the mitochondrial membrane. MLCL (2-18:1, 3-16:0, 4-16:1):PC (1-18:0, 2-16:1) acyltransferase, mitochondrial membrane, encoded by TAZ1 [YPR140W]. PMID 22345606.
- monolysocardiolipin (2-18:1, 3-16:0, 4-16:1) + phosphatidylcholine (1-18:0, 2-18:1) <=> cardiolipin (1-18:1, 2-18:1, 3-16:0, 4-16:1) + 1-acylglycerophosphocholine (18:0) in the mitochondrial membrane. MLCL (2-18:1, 3-16:0, 4-16:1):PC (1-18:0, 2-18:1) acyltransferase, mitochondrial membrane, encoded by TAZ1 [YPR140W]. PMID 22345606.
- monolysocardiolipin (2-18:1, 3-16:1, 4-16:1) + phosphatidylcholine (1-18:0, 2-18:1) <=> cardiolipin (1-18:1, 2-18:1, 3-16:1, 4-16:1) + 1-acylglycerophosphocholine (18:0) in the mitochondrial membrane. MLCL (2-18:1, 3-16:1, 4-16:1):PC (1-18:0, 2-18:1) acyltransferase, mitochondrial membrane, encoded by TAZ1 [YPR140W]. PMID 22345606.
- monolysocardiolipin (2-18:1, 3-18:0, 4-16:1) + phosphatidylcholine (1-18:0, 2-16:1) <=> cardiolipin (1-16:1, 2-18:1, 3-18:0, 4-16:1) + 1-acylglycerophosphocholine (18:0) in the mitochondrial membrane. MLCL (2-18:1, 3-18:0, 4-16:1):PC (1-18:0, 2-16:1) acyltransferase, mitochondrial membrane, encoded by TAZ1 [YPR140W]. PMID 22345606.
- cardiolipin (1-16:1, 2-18:1, 3-18:0, 4-16:1) + H2O => monolysocardiolipin (1-16:1, 2-18:1, 4-16:1) + stearate + H+ in the mitochondrial membrane. CL (1-16:1, 2-18:1, 3-18:0, 4-16:1) phospholipase (3-position), mitochondrial membrane, encoded by CLD1 [YGR110W]. PMID 22345606.
- monolysocardiolipin (1-16:1, 2-18:1, 4-16:1) + phosphatidylcholine (1-16:0, 2-18:1) <=> cardiolipin (1-16:1, 2-18:1, 3-18:1, 4-16:1) + 1-acylglycerophosphocholine (16:0) in the mitochondrial membrane. MLCL (1-16:1, 2-18:1, 4-16:1):PC (1-16:0, 2-18:1) acyltransferase, mitochondrial membrane, encoded by TAZ1 [YPR140W]. PMID 22345606.
- monolysocardiolipin (2-18:1, 3-18:1, 4-16:1) + phosphatidylcholine (1-16:0, 2-16:1) <=> cardiolipin (1-16:1, 2-18:1, 3-18:1, 4-16:1) + 1-acylglycerophosphocholine (16:0) in the mitochondrial membrane. MLCL (2-18:1, 3-18:1, 4-16:1):PC (1-16:0, 2-16:1) acyltransferase, mitochondrial membrane, encoded by TAZ1 [YPR140W]. PMID 22345606.
- monolysocardiolipin (2-18:1, 3-18:1, 4-16:1) + phosphatidylcholine (1-16:1, 2-16:1) <=> cardiolipin (1-16:1, 2-18:1, 3-18:1, 4-16:1) + 1-acylglycerophosphocholine (16:1) in the mitochondrial membrane. MLCL (2-18:1, 3-18:1, 4-16:1):PC (1-16:1, 2-16:1) acyltransferase, mitochondrial membrane, encoded by TAZ1 [YPR140W]. PMID 22345606.
- monolysocardiolipin (2-18:1, 3-18:1, 4-16:1) + phosphatidylcholine (1-18:0, 2-16:1) <=> cardiolipin (1-16:1, 2-18:1, 3-18:1, 4-16:1) + 1-acylglycerophosphocholine (18:0) in the mitochondrial membrane. MLCL (2-18:1, 3-18:1, 4-16:1):PC (1-18:0, 2-16:1) acyltransferase, mitochondrial membrane, encoded by TAZ1 [YPR140W]. PMID 22345606.
- monolysocardiolipin (2-18:1, 3-18:1, 4-16:1) + phosphatidylcholine (1-18:1, 2-16:1) <=> cardiolipin (1-16:1, 2-18:1, 3-18:1, 4-16:1) + 1-acylglycerophosphocholine (18:1) in the mitochondrial membrane. MLCL (2-18:1, 3-18:1, 4-16:1):PC (1-18:1, 2-16:1) acyltransferase, mitochondrial membrane, encoded by TAZ1 [YPR140W]. PMID 22345606.
- monolysocardiolipin (1-16:1, 2-18:1, 4-16:1) + phosphatidylcholine (1-16:1, 2-18:1) <=> cardiolipin (1-16:1, 2-18:1, 3-18:1, 4-16:1) + 1-acylglycerophosphocholine (16:1) in the mitochondrial membrane. MLCL (1-16:1, 2-18:1, 4-16:1):PC (1-16:1, 2-18:1) acyltransferase, mitochondrial membrane, encoded by TAZ1 [YPR140W]. PMID 22345606.
- monolysocardiolipin (1-16:1, 2-18:1, 4-16:1) + phosphatidylcholine (1-18:0, 2-18:1) <=> cardiolipin (1-16:1, 2-18:1, 3-18:1, 4-16:1) + 1-acylglycerophosphocholine (18:0) in the mitochondrial membrane. MLCL (1-16:1, 2-18:1, 4-16:1):PC (1-18:0, 2-18:1) acyltransferase, mitochondrial membrane, encoded by TAZ1 [YPR140W]. PMID 22345606.
- monolysocardiolipin (1-16:1, 2-18:1, 4-16:1) + phosphatidylcholine (1-18:1, 2-18:1) <=> cardiolipin (1-16:1, 2-18:1, 3-18:1, 4-16:1) + 1-acylglycerophosphocholine (18:1) in the mitochondrial membrane. MLCL (1-16:1, 2-18:1, 4-16:1):PC (1-18:1, 2-18:1) acyltransferase, mitochondrial membrane, encoded by TAZ1 [YPR140W]. PMID 22345606.
- monolysocardiolipin (2-18:1, 3-16:0, 4-16:1) + phosphatidylcholine (1-18:1, 2-18:1) <=> cardiolipin (1-18:1, 2-18:1, 3-16:0, 4-16:1) + 1-acylglycerophosphocholine (18:1) in the mitochondrial membrane. MLCL (2-18:1, 3-16:0, 4-16:1):PC (1-18:1, 2-18:1) acyltransferase, mitochondrial membrane, encoded by TAZ1 [YPR140W]. PMID 22345606.
- monolysocardiolipin (2-18:1, 3-16:1, 4-16:1) + phosphatidylcholine (1-18:1, 2-18:1) <=> cardiolipin (1-18:1, 2-18:1, 3-16:1, 4-16:1) + 1-acylglycerophosphocholine (18:1) in the mitochondrial membrane. MLCL (2-18:1, 3-16:1, 4-16:1):PC (1-18:1, 2-18:1) acyltransferase, mitochondrial membrane, encoded by TAZ1 [YPR140W]. PMID 22345606.
- monolysocardiolipin (2-18:1, 3-18:0, 4-16:1) + phosphatidylcholine (1-18:1, 2-16:1) <=> cardiolipin (1-16:1, 2-18:1, 3-18:0, 4-16:1) + 1-acylglycerophosphocholine (18:1) in the mitochondrial membrane. MLCL (2-18:1, 3-18:0, 4-16:1):PC (1-18:1, 2-16:1) acyltransferase, mitochondrial membrane, encoded by TAZ1 [YPR140W]. PMID 22345606.
- monolysocardiolipin (2-18:1, 3-18:0, 4-16:1) + phosphatidylcholine (1-16:0, 2-16:1) <=> cardiolipin (1-16:1, 2-18:1, 3-18:0, 4-16:1) + 1-acylglycerophosphocholine (16:0) in the mitochondrial membrane. MLCL (2-18:1, 3-18:0, 4-16:1):PC (1-16:0, 2-16:1) acyltransferase, mitochondrial membrane, encoded by TAZ1 [YPR140W]. PMID 22345606.
- monolysocardiolipin (2-18:1, 3-18:0, 4-16:1) + phosphatidylcholine (1-16:1, 2-16:1) <=> cardiolipin (1-16:1, 2-18:1, 3-18:0, 4-16:1) + 1-acylglycerophosphocholine (16:1) in the mitochondrial membrane. MLCL (2-18:1, 3-18:0, 4-16:1):PC (1-16:1, 2-16:1) acyltransferase, mitochondrial membrane, encoded by TAZ1 [YPR140W]. PMID 22345606.
- monolysocardiolipin (2-18:1, 3-16:0, 4-16:1) + phosphatidylcholine (1-16:1, 2-18:1) <=> cardiolipin (1-18:1, 2-18:1, 3-16:0, 4-16:1) + 1-acylglycerophosphocholine (16:1) in the mitochondrial membrane. MLCL (2-18:1, 3-16:0, 4-16:1):PC (1-16:1, 2-18:1) acyltransferase, mitochondrial membrane, encoded by TAZ1 [YPR140W]. PMID 22345606.
- monolysocardiolipin (2-18:1, 3-16:1, 4-16:1) + phosphatidylcholine (1-16:1, 2-18:1) <=> cardiolipin (1-18:1, 2-18:1, 3-16:1, 4-16:1) + 1-acylglycerophosphocholine (16:1) in the mitochondrial membrane. MLCL (2-18:1, 3-16:1, 4-16:1):PC (1-16:1, 2-18:1) acyltransferase, mitochondrial membrane, encoded by TAZ1 [YPR140W]. PMID 22345606.
- monolysocardiolipin (2-18:1, 3-18:0, 4-16:1) + phosphatidylcholine (1-16:1, 2-18:1) <=> cardiolipin (1-18:1, 2-18:1, 3-18:0, 4-16:1) + 1-acylglycerophosphocholine (16:1) in the mitochondrial membrane. MLCL (2-18:1, 3-18:0, 4-16:1):PC (1-16:1, 2-18:1) acyltransferase, mitochondrial membrane, encoded by TAZ1 [YPR140W]. PMID 22345606.
- monolysocardiolipin (2-18:1, 3-18:1, 4-16:1) + phosphatidylcholine (1-16:1, 2-18:1) <=> cardiolipin (1-18:1, 2-18:1, 3-18:1, 4-16:1) + 1-acylglycerophosphocholine (16:1) in the mitochondrial membrane. MLCL (2-18:1, 3-18:1, 4-16:1):PC (1-16:1, 2-18:1) acyltransferase, mitochondrial membrane, encoded by TAZ1 [YPR140W]. PMID 22345606.
- monolysocardiolipin (2-18:1, 3-16:0, 4-18:1) + phosphatidylcholine (1-16:1, 2-16:1) <=> cardiolipin (1-16:1, 2-18:1, 3-16:0, 4-18:1) + 1-acylglycerophosphocholine (16:1) in the mitochondrial membrane. MLCL (2-18:1, 3-16:0, 4-18:1):PC (1-16:1, 2-16:1) acyltransferase, mitochondrial membrane, encoded by TAZ1 [YPR140W]. PMID 22345606.
- cardiolipin (1-16:1, 2-18:1, 3-16:0, 4-18:1) + H2O => monolysocardiolipin (1-16:1, 2-18:1, 4-18:1) + palmitate + H+ in the mitochondrial membrane. CL (1-16:1, 2-18:1, 3-16:0, 4-18:1) phospholipase (3-position), mitochondrial membrane, encoded by CLD1 [YGR110W]. PMID 22345606.
- monolysocardiolipin (1-16:1, 2-18:1, 4-18:1) + phosphatidylcholine (1-16:0, 2-16:1) <=> cardiolipin (1-16:1, 2-18:1, 3-16:1, 4-18:1) + 1-acylglycerophosphocholine (16:0) in the mitochondrial membrane. MLCL (1-16:1, 2-18:1, 4-18:1):PC (1-16:0, 2-16:1) acyltransferase, mitochondrial membrane, encoded by TAZ1 [YPR140W]. PMID 22345606.
- monolysocardiolipin (2-18:1, 3-16:1, 4-18:1) + phosphatidylcholine (1-16:0, 2-16:1) <=> cardiolipin (1-16:1, 2-18:1, 3-16:1, 4-18:1) + 1-acylglycerophosphocholine (16:0) in the mitochondrial membrane. MLCL (2-18:1, 3-16:1, 4-18:1):PC (1-16:0, 2-16:1) acyltransferase, mitochondrial membrane, encoded by TAZ1 [YPR140W]. PMID 22345606.
- monolysocardiolipin (2-18:1, 3-16:1, 4-18:1) + phosphatidylcholine (1-16:1, 2-16:1) <=> cardiolipin (1-16:1, 2-18:1, 3-16:1, 4-18:1) + 1-acylglycerophosphocholine (16:1) in the mitochondrial membrane. MLCL (2-18:1, 3-16:1, 4-18:1):PC (1-16:1, 2-16:1) acyltransferase, mitochondrial membrane, encoded by TAZ1 [YPR140W]. PMID 22345606.
- monolysocardiolipin (2-18:1, 3-16:1, 4-18:1) + phosphatidylcholine (1-18:0, 2-16:1) <=> cardiolipin (1-16:1, 2-18:1, 3-16:1, 4-18:1) + 1-acylglycerophosphocholine (18:0) in the mitochondrial membrane. MLCL (2-18:1, 3-16:1, 4-18:1):PC (1-18:0, 2-16:1) acyltransferase, mitochondrial membrane, encoded by TAZ1 [YPR140W]. PMID 22345606.
- monolysocardiolipin (2-18:1, 3-16:1, 4-18:1) + phosphatidylcholine (1-18:1, 2-16:1) <=> cardiolipin (1-16:1, 2-18:1, 3-16:1, 4-18:1) + 1-acylglycerophosphocholine (18:1) in the mitochondrial membrane. MLCL (2-18:1, 3-16:1, 4-18:1):PC (1-18:1, 2-16:1) acyltransferase, mitochondrial membrane, encoded by TAZ1 [YPR140W]. PMID 22345606.
- monolysocardiolipin (1-16:1, 2-18:1, 4-18:1) + phosphatidylcholine (1-16:1, 2-16:1) <=> cardiolipin (1-16:1, 2-18:1, 3-16:1, 4-18:1) + 1-acylglycerophosphocholine (16:1) in the mitochondrial membrane. MLCL (1-16:1, 2-18:1, 4-18:1):PC (1-16:1, 2-16:1) acyltransferase, mitochondrial membrane, encoded by TAZ1 [YPR140W]. PMID 22345606.
- monolysocardiolipin (1-16:1, 2-18:1, 4-18:1) + phosphatidylcholine (1-18:0, 2-16:1) <=> cardiolipin (1-16:1, 2-18:1, 3-16:1, 4-18:1) + 1-acylglycerophosphocholine (18:0) in the mitochondrial membrane. MLCL (1-16:1, 2-18:1, 4-18:1):PC (1-18:0, 2-16:1) acyltransferase, mitochondrial membrane, encoded by TAZ1 [YPR140W]. PMID 22345606.
- monolysocardiolipin (1-16:1, 2-18:1, 4-18:1) + phosphatidylcholine (1-18:1, 2-16:1) <=> cardiolipin (1-16:1, 2-18:1, 3-16:1, 4-18:1) + 1-acylglycerophosphocholine (18:1) in the mitochondrial membrane. MLCL (1-16:1, 2-18:1, 4-18:1):PC (1-18:1, 2-16:1) acyltransferase, mitochondrial membrane, encoded by TAZ1 [YPR140W]. PMID 22345606.
- monolysocardiolipin (2-18:1, 3-18:0, 4-16:1) + phosphatidylcholine (1-18:1, 2-18:1) <=> cardiolipin (1-18:1, 2-18:1, 3-18:0, 4-16:1) + 1-acylglycerophosphocholine (18:1) in the mitochondrial membrane. MLCL (2-18:1, 3-18:0, 4-16:1):PC (1-18:1, 2-18:1) acyltransferase, mitochondrial membrane, encoded by TAZ1 [YPR140W]. PMID 22345606.
- monolysocardiolipin (2-18:1, 3-18:1, 4-16:1) + phosphatidylcholine (1-18:1, 2-18:1) <=> cardiolipin (1-18:1, 2-18:1, 3-18:1, 4-16:1) + 1-acylglycerophosphocholine (18:1) in the mitochondrial membrane. MLCL (2-18:1, 3-18:1, 4-16:1):PC (1-18:1, 2-18:1) acyltransferase, mitochondrial membrane, encoded by TAZ1 [YPR140W]. PMID 22345606.
- monolysocardiolipin (2-18:1, 3-16:0, 4-18:1) + phosphatidylcholine (1-18:1, 2-16:1) <=> cardiolipin (1-16:1, 2-18:1, 3-16:0, 4-18:1) + 1-acylglycerophosphocholine (18:1) in the mitochondrial membrane. MLCL (2-18:1, 3-16:0, 4-18:1):PC (1-18:1, 2-16:1) acyltransferase, mitochondrial membrane, encoded by TAZ1 [YPR140W]. PMID 22345606.
- monolysocardiolipin (2-18:1, 3-16:0, 4-18:1) + phosphatidylcholine (1-16:0, 2-16:1) <=> cardiolipin (1-16:1, 2-18:1, 3-16:0, 4-18:1) + 1-acylglycerophosphocholine (16:0) in the mitochondrial membrane. MLCL (2-18:1, 3-16:0, 4-18:1):PC (1-16:0, 2-16:1) acyltransferase, mitochondrial membrane, encoded by TAZ1 [YPR140W]. PMID 22345606.
- monolysocardiolipin (2-18:1, 3-16:0, 4-18:1) + phosphatidylcholine (1-18:0, 2-16:1) <=> cardiolipin (1-16:1, 2-18:1, 3-16:0, 4-18:1) + 1-acylglycerophosphocholine (18:0) in the mitochondrial membrane. MLCL (2-18:1, 3-16:0, 4-18:1):PC (1-18:0, 2-16:1) acyltransferase, mitochondrial membrane, encoded by TAZ1 [YPR140W]. PMID 22345606.
- monolysocardiolipin (2-18:1, 3-18:0, 4-16:1) + phosphatidylcholine (1-18:0, 2-18:1) <=> cardiolipin (1-18:1, 2-18:1, 3-18:0, 4-16:1) + 1-acylglycerophosphocholine (18:0) in the mitochondrial membrane. MLCL (2-18:1, 3-18:0, 4-16:1):PC (1-18:0, 2-18:1) acyltransferase, mitochondrial membrane, encoded by TAZ1 [YPR140W]. PMID 22345606.
- monolysocardiolipin (2-18:1, 3-18:1, 4-16:1) + phosphatidylcholine (1-18:0, 2-18:1) <=> cardiolipin (1-18:1, 2-18:1, 3-18:1, 4-16:1) + 1-acylglycerophosphocholine (18:0) in the mitochondrial membrane. MLCL (2-18:1, 3-18:1, 4-16:1):PC (1-18:0, 2-18:1) acyltransferase, mitochondrial membrane, encoded by TAZ1 [YPR140W]. PMID 22345606.
- monolysocardiolipin (2-18:1, 3-16:0, 4-18:1) + phosphatidylcholine (1-18:0, 2-18:1) <=> cardiolipin (1-18:1, 2-18:1, 3-16:0, 4-18:1) + 1-acylglycerophosphocholine (18:0) in the mitochondrial membrane. MLCL (2-18:1, 3-16:0, 4-18:1):PC (1-18:0, 2-18:1) acyltransferase, mitochondrial membrane, encoded by TAZ1 [YPR140W]. PMID 22345606.
- monolysocardiolipin (2-18:1, 3-16:1, 4-18:1) + phosphatidylcholine (1-18:0, 2-18:1) <=> cardiolipin (1-18:1, 2-18:1, 3-16:1, 4-18:1) + 1-acylglycerophosphocholine (18:0) in the mitochondrial membrane. MLCL (2-18:1, 3-16:1, 4-18:1):PC (1-18:0, 2-18:1) acyltransferase, mitochondrial membrane, encoded by TAZ1 [YPR140W]. PMID 22345606.
- monolysocardiolipin (1-16:0, 2-16:1, 4-16:1) + phosphatidylcholine (1-18:0, 2-16:1) <=> cardiolipin (1-16:0, 2-16:1, 3-16:1, 4-16:1) + 1-acylglycerophosphocholine (18:0) in the mitochondrial membrane. MLCL (1-16:0, 2-16:1, 4-16:1):PC (1-18:0, 2-16:1) acyltransferase, mitochondrial membrane, encoded by TAZ1 [YPR140W]. PMID 22345606.
- cardiolipin (1-16:0, 2-16:1, 3-16:1, 4-16:1) + H2O => monolysocardiolipin (2-16:1, 3-16:1, 4-16:1) + palmitate + H+ in the mitochondrial membrane. CL (1-16:0, 2-16:1, 3-16:1, 4-16:1) phospholipase (1-position), mitochondrial membrane, encoded by CLD1 [YGR110W]. PMID 22345606.
- monolysocardiolipin (1-16:0, 2-16:1, 4-16:1) + phosphatidylcholine (1-16:0, 2-16:1) <=> cardiolipin (1-16:0, 2-16:1, 3-16:1, 4-16:1) + 1-acylglycerophosphocholine (16:0) in the mitochondrial membrane. MLCL (1-16:0, 2-16:1, 4-16:1):PC (1-16:0, 2-16:1) acyltransferase, mitochondrial membrane, encoded by TAZ1 [YPR140W]. PMID 22345606.
- monolysocardiolipin (1-16:0, 2-16:1, 4-16:1) + phosphatidylcholine (1-16:1, 2-16:1) <=> cardiolipin (1-16:0, 2-16:1, 3-16:1, 4-16:1) + 1-acylglycerophosphocholine (16:1) in the mitochondrial membrane. MLCL (1-16:0, 2-16:1, 4-16:1):PC (1-16:1, 2-16:1) acyltransferase, mitochondrial membrane, encoded by TAZ1 [YPR140W]. PMID 22345606.
- monolysocardiolipin (1-16:0, 2-16:1, 4-16:1) + phosphatidylcholine (1-18:1, 2-16:1) <=> cardiolipin (1-16:0, 2-16:1, 3-16:1, 4-16:1) + 1-acylglycerophosphocholine (18:1) in the mitochondrial membrane. MLCL (1-16:0, 2-16:1, 4-16:1):PC (1-18:1, 2-16:1) acyltransferase, mitochondrial membrane, encoded by TAZ1 [YPR140W]. PMID 22345606.
- monolysocardiolipin (2-18:1, 3-16:0, 4-18:1) + phosphatidylcholine (1-18:1, 2-18:1) <=> cardiolipin (1-18:1, 2-18:1, 3-16:0, 4-18:1) + 1-acylglycerophosphocholine (18:1) in the mitochondrial membrane. MLCL (2-18:1, 3-16:0, 4-18:1):PC (1-18:1, 2-18:1) acyltransferase, mitochondrial membrane, encoded by TAZ1 [YPR140W]. PMID 22345606.
- monolysocardiolipin (2-18:1, 3-16:1, 4-18:1) + phosphatidylcholine (1-18:1, 2-18:1) <=> cardiolipin (1-18:1, 2-18:1, 3-16:1, 4-18:1) + 1-acylglycerophosphocholine (18:1) in the mitochondrial membrane. MLCL (2-18:1, 3-16:1, 4-18:1):PC (1-18:1, 2-18:1) acyltransferase, mitochondrial membrane, encoded by TAZ1 [YPR140W]. PMID 22345606.
- monolysocardiolipin (1-16:0, 2-16:1, 4-16:1) + phosphatidylcholine (1-18:1, 2-18:1) <=> cardiolipin (1-16:0, 2-16:1, 3-18:1, 4-16:1) + 1-acylglycerophosphocholine (18:1) in the mitochondrial membrane. MLCL (1-16:0, 2-16:1, 4-16:1):PC (1-18:1, 2-18:1) acyltransferase, mitochondrial membrane, encoded by TAZ1 [YPR140W]. PMID 22345606.
- cardiolipin (1-16:0, 2-16:1, 3-18:1, 4-16:1) + H2O => monolysocardiolipin (2-16:1, 3-18:1, 4-16:1) + palmitate + H+ in the mitochondrial membrane. CL (1-16:0, 2-16:1, 3-18:1, 4-16:1) phospholipase (1-position), mitochondrial membrane, encoded by CLD1 [YGR110W]. PMID 22345606.
- monolysocardiolipin (1-16:0, 2-16:1, 4-16:1) + phosphatidylcholine (1-16:0, 2-18:1) <=> cardiolipin (1-16:0, 2-16:1, 3-18:1, 4-16:1) + 1-acylglycerophosphocholine (16:0) in the mitochondrial membrane. MLCL (1-16:0, 2-16:1, 4-16:1):PC (1-16:0, 2-18:1) acyltransferase, mitochondrial membrane, encoded by TAZ1 [YPR140W]. PMID 22345606.
- monolysocardiolipin (1-16:0, 2-16:1, 4-16:1) + phosphatidylcholine (1-16:1, 2-18:1) <=> cardiolipin (1-16:0, 2-16:1, 3-18:1, 4-16:1) + 1-acylglycerophosphocholine (16:1) in the mitochondrial membrane. MLCL (1-16:0, 2-16:1, 4-16:1):PC (1-16:1, 2-18:1) acyltransferase, mitochondrial membrane, encoded by TAZ1 [YPR140W]. PMID 22345606.
- monolysocardiolipin (1-16:0, 2-16:1, 4-16:1) + phosphatidylcholine (1-18:0, 2-18:1) <=> cardiolipin (1-16:0, 2-16:1, 3-18:1, 4-16:1) + 1-acylglycerophosphocholine (18:0) in the mitochondrial membrane. MLCL (1-16:0, 2-16:1, 4-16:1):PC (1-18:0, 2-18:1) acyltransferase, mitochondrial membrane, encoded by TAZ1 [YPR140W]. PMID 22345606.
- monolysocardiolipin (1-16:0, 2-16:1, 4-18:1) + phosphatidylcholine (1-18:0, 2-16:1) <=> cardiolipin (1-16:0, 2-16:1, 3-16:1, 4-18:1) + 1-acylglycerophosphocholine (18:0) in the mitochondrial membrane. MLCL (1-16:0, 2-16:1, 4-18:1):PC (1-18:0, 2-16:1) acyltransferase, mitochondrial membrane, encoded by TAZ1 [YPR140W]. PMID 22345606.
- cardiolipin (1-16:0, 2-16:1, 3-16:1, 4-18:1) + H2O => monolysocardiolipin (2-16:1, 3-16:1, 4-18:1) + palmitate + H+ in the mitochondrial membrane. CL (1-16:0, 2-16:1, 3-16:1, 4-18:1) phospholipase (1-position), mitochondrial membrane, encoded by CLD1 [YGR110W]. PMID 22345606.
- monolysocardiolipin (1-16:0, 2-16:1, 4-18:1) + phosphatidylcholine (1-16:0, 2-16:1) <=> cardiolipin (1-16:0, 2-16:1, 3-16:1, 4-18:1) + 1-acylglycerophosphocholine (16:0) in the mitochondrial membrane. MLCL (1-16:0, 2-16:1, 4-18:1):PC (1-16:0, 2-16:1) acyltransferase, mitochondrial membrane, encoded by TAZ1 [YPR140W]. PMID 22345606.
- monolysocardiolipin (1-16:0, 2-16:1, 4-18:1) + phosphatidylcholine (1-16:1, 2-16:1) <=> cardiolipin (1-16:0, 2-16:1, 3-16:1, 4-18:1) + 1-acylglycerophosphocholine (16:1) in the mitochondrial membrane. MLCL (1-16:0, 2-16:1, 4-18:1):PC (1-16:1, 2-16:1) acyltransferase, mitochondrial membrane, encoded by TAZ1 [YPR140W]. PMID 22345606.